One subsystem of B_longum_NCC2705 (cumbof/muODE), a genome-scale metabolic model of an organism or community that the file does not name: 5 reactions and 2 genes.

1. 3-aminopropanal:NAD+ oxidoreductase, EC 1.2.1.3
   2 H+ + NADH + beta-Alanine <-> H2O + NAD + 3-Aminopropanal  (cytosol)
   Genes: NC_004307_2_1599
   KEGG R00904; MetaNetX MNXR95748

2. putrescine:2-oxoglutarate aminotransferase, EC 2.6.1.82
   2-Oxoglutarate + Putrescine -> L-Glutamate + 4-Aminobutanal  (cytosol)
   Genes: NC_004307_2_757
   KEGG R01155; MetaNetX MNXR103337

3. diamine:2-oxoglutarate aminotransferase, EC 2.6.1.82
   H+ + 2-Oxoglutarate + alpha,omega-Diamine <-> L-Glutamate + omega-Aminoaldehyde  (cytosol)
   Genes: NC_004307_2_757
   KEGG R01155; MetaNetX MNXR103337

4. 4-aminobutanal:NAD+ 1-oxidoreductase, EC 1.2.1.3
   H2O + NAD + 4-Aminobutanal -> 2 H+ + NADH + GABA  (cytosol)
   Genes: NC_004307_2_1599
   KEGG R02549; MetaNetX MNXR95191

5. rxn05118, EC 2.6.1.82
   4-Aminobutanal <-> H2O + 1-Pyrroline  (cytosol)
   Genes: NC_004307_2_757
   KEGG R07408; MetaNetX MNXR103470

Subsystem: putrescine degradation I